Intracellular demand in an organism or community that the file does not name
Subsystem of NP_bin_11_pep (JianfengLiu1/Biohydrogen_GEMs_iMeta), a genome-scale metabolic model of an organism or community that the file does not name. It holds 1 reaction.
The model file names no subsystems; reactions are grouped by the subsystem or pathway that their identifiers have in BiGG, VMH, KEGG or MetaCyc, so a group may be only a fragment of its pathway.

Boundary reactions, cytosol, leaves the system: 4-Hydroxy-benzyl alcohol.